De Novo Triacylglycerol Biosynthesis TG(19:0/a-21:0/a-15:0) (SMP0105273, PW106314)

Organism: Rattus norvegicus
Category: Metabolic

Description
A triglyceride (TG, triacylglycerol, TAG, or triacylglyceride) is an ester derived from glycerol and three fatty acids. Triglycerides are the main constituents of body fat in humans and other animals, as well as vegetable fat. They are also present in the blood to enable the bidirectional transference of adipose fat and blood glucose from the liver, and are a major component of human skin oils (Wikipedia). De novo biosynthesis of triglycerides is also known as the phosphatidic acid pathway, and it is mainly associated with the liver and adipose tissue. All membrane-localized enzymes are coloured dark green in the image. First, dihydroxyacetone phosphate (or glycerone phosphate) from glycolysis is used by the cytosolic enzyme glycerol-3-phosphate dehydrogenase [NAD(+)] to synthesize sn-glycerol 3-phosphate. Second, the mitochondrial outer membrane enzyme glycerol-3-phosphate acyltransferase esterifies an acyl-group to the sn-1 position of sn-glycerol 3-phosphate to form 1-acyl-sn-glycerol 3-phosphate (lysophosphatidic acid or LPA). The next three steps are localized to the endoplasmic reticulum membrane. The enzyme 1-acyl-sn-glycerol-3-phosphate acyltransferase converts LPA into phosphatidic acid (1,2-diacyl-sn-glycerol 3-phosphate) by esterifying an acyl-group to the sn-2 position of the glycerol backbone. Next, magnesium-dependent phosphatidate phosphatase catalyzes the conversion of phosphatidic acid into diacylglycerol. Last, the enzyme diacylglycerol O-acyltransferase synthesizes triacylglycerol from diacylglycerol and a fatty acyl-CoA.

Steps
1. NADH + Dihydroxyacetone phosphate + Hydrogen Ion => NAD + Glycerol 3-phosphate; catalyst: Glycerol-3-phosphate dehydrogenase [NAD(+)], cytoplasmic (Gpd1l)
2. Nonadecanoyl-CoA + Glycerol 3-phosphate => Coenzyme A + LPA(19:0/0:0); catalyst: Glycerol-3-phosphate acyltransferase 2, mitochondrial (Gpat2)
3. Transport: LPA(19:0/0:0) [Mitochondrial Outer Membrane] => LPA(19:0/0:0) [Endoplasmic Reticulum Membrane]
4. Anteisoheneicosanoyl-CoA + LPA(19:0/0:0) => Coenzyme A + PA(19:0/a-21:0); catalyst: 1-acylglycerol-3-phosphate O-acyltransferase 1
5. Water + PA(19:0/a-21:0) => DG(19:0/a-21:0/0:0) + Phosphate; catalyst: Lipin 2
6. DG(19:0/a-21:0/0:0) + Anteisopentadecanoyl-CoA => Coenzyme A + TG(19:0/a-21:0/a-15:0); catalyst: Diacylglycerol O-acyltransferase (Dgat1)

Linked pathways
Glycolysis via Dihydroxyacetone phosphate

Proteins
Glycerol-3-phosphate dehydrogenase [NAD(+)] (Gpd1l, D3ZAP9); Glycerol-3-phosphate acyltransferase 2, mitochondrial (Gpat2, D3ZI76); 1-acylglycerol-3-phosphate O-acyltransferase 1; Lipin 2; Diacylglycerol O-acyltransferase 1 (Dgat1, Q9ERM3)

Metabolites
Anteisoheneicosanoyl-CoA; Anteisopentadecanoyl-CoA; Coenzyme A; DG(19:0/a-21:0/0:0); Dihydroxyacetone phosphate; Glycerol 3-phosphate; Hydrogen Ion; LPA(19:0/0:0); NAD; NADH; Nonadecanoyl-CoA; PA(19:0/a-21:0); Phosphate; TG(19:0/a-21:0/a-15:0); Water